Pathway: Metabolic pathways - Prosopis cineraria (part 14 of 14)
KEGG pathway pcin01100
Organism: Prosopis cineraria (Eukaryotes > Plants > Eudicots > Pea family)
Derived from the reference map by orthology, which does not show that the pathway is active here.

Further reactions:
* Linamarin <=> Acetone cyanohydrin. Linamarin + H2O <=> Acetone cyanohydrin + beta-D-Glucose (R10040, EC 3.2.1.21). Catalysed by beta-glucosidase: 129294614, 129300852, 129300968, 129311280, 129313402, 129313414, 129313565, 129314130, 129315415, 129315419, 129315968, 129322743, 129322912; beta-glucosidase: 129295198, 129297943, 129301765, 129304116, 129304117, 129304119, 129304358, 129304701, 129312377, 129313440, 129317356; beta-glucosidase: 129285005, 129285592, 129285593, 129285595, 129293640, 129300809, 129316156, 129320710.
* Very-long-chain (3R)-3-hydroxyacyl-CoA <=> Very-long-chain 3-oxoacyl-CoA. Very-long-chain (3R)-3-hydroxyacyl-CoA + NADP+ <=> Very-long-chain 3-oxoacyl-CoA + NADPH + H+ (R10826, EC 1.1.1.330). Catalysed by 17beta-estradiol 17-dehydrogenase / very-long-chain 3-oxoacyl-CoA reductase: 129292043, 129292492, 129296233, 129308002, 129309127, 129309128, 129309587.
* Very-long-chain (3R)-3-hydroxyacyl-CoA <=> Very-long-chain trans-2,3-dehydroacyl-CoA. Very-long-chain (3R)-3-hydroxyacyl-CoA <=> Very-long-chain trans-2,3-dehydroacyl-CoA + H2O (R10827, EC 4.2.1.134). Catalysed by very-long-chain (3R)-3-hydroxyacyl-CoA dehydratase: 129312020, 129313104, 129322236.
* 1-Phosphatidyl-1D-myo-inositol 3,5-bisphosphate <=> 1-Phosphatidyl-1D-myo-inositol 5-phosphate. 1-Phosphatidyl-1D-myo-inositol 3,5-bisphosphate + H2O <=> 1-Phosphatidyl-1D-myo-inositol 5-phosphate + Orthophosphate (R10928, EC 3.1.3.95). Catalysed by myotubularin-related protein 1/2: 129292684, 129295421.
* (S)-2-Aminobutanoate <=> 2-Oxobutanoate. (S)-2-Aminobutanoate + 2-Oxoglutarate <=> 2-Oxobutanoate + L-Glutamate (R10991, EC 2.6.1.42). Catalysed by branched-chain amino acid aminotransferase: 129284959, 129306670, 129311848, 129318458, 129323065.
* (S)-2-Aminobutanoate <=> 2-Oxobutanoate. L-Alanine + 2-Oxobutanoate <=> Pyruvate + (S)-2-Aminobutanoate (R10992, EC 2.6.1.44). Catalysed by alanine-glyoxylate transaminase / (R)-3-amino-2-methylpropionate-pyruvate transaminase: 129288478, 129291487, 129319895.
* (S)-2-Aminobutanoate <=> gamma-L-Glutamyl-L-2-aminobutyrate. ATP + L-Glutamate + (S)-2-Aminobutanoate <=> ADP + Orthophosphate + gamma-L-Glutamyl-L-2-aminobutyrate (R10993, EC 6.3.2.2). Catalysed by glutamate---cysteine ligase: 129321228.
* gamma-L-Glutamyl-L-2-aminobutyrate <=> Ophthalmate. ATP + gamma-L-Glutamyl-L-2-aminobutyrate + Glycine <=> ADP + Orthophosphate + Ophthalmate (R10994, EC 6.3.2.3). Catalysed by glutathione synthase: 129306404, 129313458.
* 1-Phosphatidyl-1D-myo-inositol 3,5-bisphosphate <=> 1-Phosphatidyl-1D-myo-inositol 3-phosphate. 1-Phosphatidyl-1D-myo-inositol 3,5-bisphosphate + H2O <=> 1-Phosphatidyl-1D-myo-inositol 3-phosphate + Orthophosphate (R12124, EC 3.1.3.-). Catalysed by phosphatidylinositol 3,5-bisphosphate 5-phosphatase: 129287994, 129290442, 129305565, 129308063, 129312902.
* Polyprenol <=> Dolichol. Dolichol + NADP+ <=> Polyprenol + NADPH + H+ (R12299, EC 1.3.1.94). Catalysed by 3-oxo-5-alpha-steroid 4-dehydrogenase 3 / polyprenol reductase: 129307230.
* Dolichol <=> Dolichyl phosphate. CTP + Dolichol <=> CDP + Dolichyl phosphate (R01018, EC 2.7.1.108). Catalysed by dolichol kinase: 129301608, 129312586.
* Dolichol <=> Dolichal. Dolichol + NADP+ <=> Dolichal + NADPH + H+ (R13403, EC 1.1.1.441). Catalysed by polyprenol dehydrogenase [NAD(P)H]: 129303973.
* Dolichal <=> ditrans,polycis-Polyprenal. Dolichal + NADP+ <=> ditrans,polycis-Polyprenal + NADPH + H+ (R13444, EC 1.3.1.94). Catalysed by 3-oxo-5-alpha-steroid 4-dehydrogenase 3 / polyprenol reductase: 129307230.
* C22972 <=> C22966 + Hexadecanoic acid. C22972 + H2O <=> C22966 + Hexadecanoic acid (R12687, EC 3.-.-.-). Catalysed by GPI inositol-deacylase: 129305762.
* Daidzin <=> Daidzein. Daidzin + H2O <=> Daidzein + beta-D-Glucose (R13051, EC 3.2.1.21). Catalysed by beta-glucosidase: 129295198, 129297943, 129301765, 129304116, 129304117, 129304119, 129304358, 129304701, 129312377, 129313440, 129317356; beta-glucosidase: 129285005, 129285592, 129285593, 129285595, 129293640, 129300809, 129316156, 129320710.
* Polyprenol <=> ditrans,polycis-Polyprenal. Polyprenol + NAD+ <=> ditrans,polycis-Polyprenal + NADH + H+ (R13402, EC 1.1.1.441). Catalysed by polyprenol dehydrogenase [NAD(P)H]: 129303973.
* Acyl-[acyl-carrier protein] + Malonyl-[acyl-carrier protein] <=> 3-Oxoacyl-[acyl-carrier protein] + CO2 + Acyl-carrier protein (R02768, EC 2.3.1.179). Catalysed by 3-oxoacyl-[acyl-carrier-protein] synthase II: 129286734, 129297838, 129304676, 129308547, 129309042.

Other genes on the map:
* 129284418: cytochrome b-c1 complex subunit Rieske-4, mitochondrial-like [K00411; EC 7.1.1.8]
* 129307079: cytochrome b-c1 complex subunit Rieske-4, mitochondrial-like [K00411; EC 7.1.1.8]
* 129294849: cytochrome b [K00412]
* 129313253: cytochrome c1-2, heme protein, mitochondrial [K00413]
* 129287135: cytochrome b-c1 complex subunit 6-1, mitochondrial-like [K00416]
* 129306981: cytochrome b-c1 complex subunit 6-1, mitochondrial [K00416]
* 129294655: cytochrome b-c1 complex subunit 7-2, mitochondrial [K00417]
* 129306579: cytochrome b-c1 complex subunit 9, mitochondrial-like [K00419]
* 129321985: cytochrome b-c1 complex subunit 9, mitochondrial [K00419]
* 129287667: ATPase 7, plasma membrane-type-like [K01535; EC 7.1.2.1]
* 129288204: ATPase 10, plasma membrane-type-like [K01535; EC 7.1.2.1]
* 129289578: plasma membrane ATPase-like [K01535; EC 7.1.2.1]
* 129290276: plasma membrane ATPase-like [K01535; EC 7.1.2.1]
* 129291110: ATPase 10, plasma membrane-type-like [K01535; EC 7.1.2.1]
* 129294367: plasma membrane ATPase 4-like isoform X1 [K01535; EC 7.1.2.1]
* 129295440: plasma membrane ATPase 1-like [K01535; EC 7.1.2.1]
* 129296940: ATPase 11, plasma membrane-type-like [K01535; EC 7.1.2.1]
* 129302302: plasma membrane ATPase 4 [K01535; EC 7.1.2.1]
* 129308571: plasma membrane ATPase 4 [K01535; EC 7.1.2.1]
* 129308713: ATPase 11, plasma membrane-type [K01535; EC 7.1.2.1]
* 129320000: plasma membrane ATPase 4-like [K01535; EC 7.1.2.1]
* 129320145: ATPase 11, plasma membrane-type-like [K01535; EC 7.1.2.1]
* 129320421: ATPase 8, plasma membrane-type [K01535; EC 7.1.2.1]
* 129297770: ATP synthase subunit a, chloroplastic [K02108]
* 129297775: LOW QUALITY PROTEIN: ATP synthase subunit a, chloroplastic-like [K02108]
* atpI (55764214): ATP synthase CF0 subunitIV [K02108]
* 129294846: putative ATP synthase protein YMF19 [K02109]
* 129297766: ATP synthase subunit b, chloroplastic-like [K02109]
* 129297772: ATP synthase subunit b, chloroplastic [K02109]
* 129297779: ATP synthase subunit b, chloroplastic [K02109]
* 129301958: ATP synthase subunit b', chloroplastic [K02109]
* atpF (55764212): ATP synthase CF0 subunitI [K02109]
* atpH (55764213): ATP synthase CF0 subunitIII [K02110]
* 129297767: ATP synthase subunit alpha, chloroplastic [K02111; EC 7.1.2.2, 7.2.2.1]
* atpA (55764211): ATP synthase CF1 alpha subunit [K02111; EC 7.1.2.2, 7.2.2.1]
* 129298703: LOW QUALITY PROTEIN: ATP synthase subunit beta, chloroplastic-like [K02112; EC 7.1.2.2, 7.2.2.1]
* 129298704: ATP synthase subunit beta, chloroplastic [K02112; EC 7.1.2.2, 7.2.2.1]
* atpB (55764248): ATP synthase CF1 beta subunit [K02112; EC 7.1.2.2, 7.2.2.1]
* 129290529: ATP synthase subunit delta, chloroplastic isoform X1 [K02113]
* 129309362: ATP synthase delta chain, chloroplastic-like [K02113]
* 129320361: ATP synthase subunit delta, chloroplastic-like [K02113]
* 129293197: ATP synthase epsilon chain, chloroplastic [K02114]
* atpE (55764247): ATP synthase CF1 epsilon subunit [K02114]
* 129293751: ATP synthase gamma chain, chloroplastic [K02115]
* 129294839: ATP synthase subunit a [K02126]
* 129294887: LOW QUALITY PROTEIN: ATP synthase subunit 9, mitochondrial [K02128]
* 129294880: ATP synthase subunit alpha, mitochondrial [K02132]
* 129310626: ATP synthase subunit beta, mitochondrial-like [K02133; EC 7.1.2.2]
* 129323088: LOW QUALITY PROTEIN: ATP synthase subunit beta, mitochondrial-like [K02133; EC 7.1.2.2]
* 129288002: ATP synthase subunit delta', mitochondrial-like [K02134]
* 129298953: ATP synthase subunit delta', mitochondrial-like [K02134]
* 129290501: ATP synthase subunit epsilon, mitochondrial [K02135]
* 129310155: ATP synthase subunit gamma, mitochondrial [K02136]
* 129314127: LOW QUALITY PROTEIN: ATP synthase subunit O, mitochondrial-like [K02137]
* 129287834: ATP synthase subunit d, mitochondrial [K02138]
* 129293996: uncharacterized protein LOC129293996 [K02140]
* 129296041: uncharacterized protein LOC129296041 [K02140]
* 129309417: uncharacterized protein LOC129309417 [K02140]
* 129310534: V-type proton ATPase subunit H-like [K02144]
* 129322059: V-type proton ATPase subunit H-like [K02144]
* 129287438: V-type proton ATPase catalytic subunit A-like isoform X1 [K02145; EC 7.1.2.2]
* 129291171: V-type proton ATPase catalytic subunit [K02145; EC 7.1.2.2]
* 129301422: V-type proton ATPase catalytic subunit A-like [K02145; EC 7.1.2.2]
* 129285163: V-type proton ATPase subunit d2-like isoform X1 [K02146]
* 129306307: V-type proton ATPase subunit d2 [K02146]
* 129293179: V-type proton ATPase subunit B2-like [K02147]
* 129295926: V-type proton ATPase subunit [K02147]
* 129296464: V-type proton ATPase subunit C-like [K02148]
* 129320314: V-type proton ATPase subunit C-like [K02148]
* 129288588: V-type proton ATPase subunit [K02149]
* 129291573: V-type proton ATPase subunit D-like [K02149]
* 129287541: V-type proton ATPase subunit E2 [K02150]
* 129313562: V-type proton ATPase subunit E-like isoform X1 [K02150]
* 129322662: V-type proton ATPase subunit E [K02150]
* 129296599: V-type proton ATPase subunit F [K02151]
* 129305123: V-type proton ATPase subunit F-like [K02151]
* 129306666: V-type proton ATPase subunit F-like [K02151]
* 129308761: V-type proton ATPase subunit F-like [K02151]
* 129287519: V-type proton ATPase subunit G1-like [K02152]
* 129291633: V-type proton ATPase subunit G 1-like [K02152]
* 129300045: V-type proton ATPase subunit G 1-like [K02152]
* 129304720: V-type proton ATPase subunit G-like [K02152]
* 129318449: V-type proton ATPase subunit e1 [K02153]
* 129292695: V-type proton ATPase subunit a3-like [K02154]
* 129313423: V-type proton ATPase subunit a1 isoform X1 [K02154]
* 129315779: V-type proton ATPase subunit a1-like [K02154]
* 129318047: V-type proton ATPase subunit a3-like isoform X1 [K02154]
* 129286027: V-type proton ATPase 16 kDa proteolipid subunit [K02155]
* 129292216: V-type proton ATPase 16 kDa proteolipid subunit [K02155]
* 129294118: V-type proton ATPase 16 kDa proteolipid subunit-like isoform X1 [K02155]
* 129301735: V-type proton ATPase 16 kDa proteolipid subunit-like [K02155]
* 129294851: cytochrome c oxidase subunit 1 [K02256; EC 7.1.1.9]
* 129309820: cytochrome c oxidase copper chaperone 1-like [K02260]
* 129314424: cytochrome c oxidase copper chaperone 1-like [K02260]
* 129294843: LOW QUALITY PROTEIN: cytochrome c oxidase subunit 2-like [K02261]
* 129294848: cytochrome c oxidase subunit 2 [K02261]
* 129294890: cytochrome c oxidase subunit 2-like [K02261]
* 129295608: cytochrome c oxidase subunit 2-like [K02261]
* 129294844: cytochrome c oxidase subunit 3 [K02262]
* 129288889: cytochrome c oxidase subunit 5b-1, mitochondrial-like isoform X1 [K02265]
* 129291706: cytochrome c oxidase subunit 5b-1, mitochondrial-like [K02265]
* 129299782: cytochrome c oxidase subunit 5b-1, mitochondrial-like isoform X1 [K02265]
* 129310332: cytochrome c oxidase subunit 6a, mitochondrial-like [K02266]
* 129323196: cytochrome c oxidase subunit 6a, mitochondrial-like [K02266]
* 129294501: cytochrome c oxidase subunit 6b-1-like [K02267]
* 129300443: cytochrome c oxidase subunit 6b-1-like [K02267]
* 129307781: cytochrome c oxidase subunit 6b-2 [K02267]
* petA (55764254): cytochromef [K02634]
* petB (55764273): PetB [K02635]
* 129295646: cytochrome b6-f complex subunit 4 [K02637]
* 129320970: LOW QUALITY PROTEIN: cytochrome b6-f complex subunit 4-like [K02637]
* petD (55764274): cytochrome b6f complex subunit IV [K02637]
* 129318187: plastocyanin [K02638]
* 129318350: plastocyanin B'/B''-like [K02638]
* 129301019: ferredoxin-like [K02639]
* 129306659: ferredoxin-like [K02639]
* 129309692: ferredoxin [K02639]
* 129310966: LOW QUALITY PROTEIN: ferredoxin, root R-B2-like [K02639]
* 129313364: uncharacterized protein LOC129313364 isoform X1 [K02639]
* petG (55764260): cytochrome b6f complex subunit V [K02640]
* 129284544: ferredoxin--NADP reductase, leaf isozyme 1, chloroplastic [K02641; EC 1.18.1.2]
* 129286700: ferredoxin--NADP reductase, root isozyme, chloroplastic isoform X1 [K02641; EC 1.18.1.2]
* 129309410: photosystem I reaction center subunit II, chloroplastic-like [K02692]
* 129290244: photosystem I reaction center subunit IV, chloroplastic-like [K02693]
* 129306637: photosystem I reaction center subunit IV, chloroplastic-like [K02693]
* 129285528: photosystem I reaction center subunit III, chloroplastic [K02694]
* 129291036: photosystem I reaction center subunit VI, chloroplastic-like [K02695]
* psaI (55764251): photosystem I subunit VIII [K02696]
* psaJ (55764264): photosystem I subunit IX [K02697]
* 129323192: photosystem I reaction center subunit psaK, chloroplastic [K02698]
* 129306795: LOW QUALITY PROTEIN: photosystem I reaction center subunit XI, chloroplastic [K02699]
* 129309746: photosystem I reaction center subunit N, chloroplastic [K02701]
* 129313505: LOW QUALITY PROTEIN: photosystem II CP47 reaction center protein-like [K02704]
* psbB (55764269): photosystem II CP47 chlorophyll apoprotein [K02704]
* 129293855: LOW QUALITY PROTEIN: photosystem II CP43 reaction center protein-like [K02705]
* 129294858: photosystem II CP43 reaction center protein-like [K02705]
* psbC (55764228): photosystem II CP43 chlorophyll apoprotein [K02705]
* psbE (55764258): photosystem II cytochrome b559 alpha subunit [K02707]
* psbF (55764257): photosystem II cytochrome b559 beta subunit [K02708]
* psbH (55764272): photosystem II phosphoprotein [K02709]
* psbI (55764208): photosystem II protein I [K02710]
* psbJ (55764255): photosystem II protein J [K02711]
* psbK (55764207): photosystem II protein K [K02712]
* psbL (55764256): photosystem II protein L [K02713]
* psbM (55764221): photosystem II protein M [K02714]
* 129311813: oxygen-evolving enhancer protein 1, chloroplastic-like [K02716]
* 129322785: oxygen-evolving enhancer protein 1, chloroplastic [K02716]
* 129303527: LOW QUALITY PROTEIN: oxygen-evolving enhancer protein 2, chloroplastic-like [K02717]
* 129318825: oxygen-evolving enhancer protein 2, chloroplastic-like [K02717]
* 129321681: psbP-like protein 1, chloroplastic isoform X1 [K02717]
* psbT (55764270): photosystem II protein T [K02718]
* 129301160: photosystem II reaction center W protein, chloroplastic-like [K02721]
* 129307299: photosystem II reaction center W protein, chloroplastic-like [K02721]
* 129314609: photosystem II reaction center W protein, chloroplastic-like [K02721]
* 129293356: photosystem II core complex proteins psbY, chloroplastic-like [K02723]
* 129296232: photosystem II core complex proteins psbY, chloroplastic-like [K02723]
* psbZ (55764230): photosystem II protein Z [K02724]
* 129312486: photosystem II 10 kDa polypeptide, chloroplastic [K03541]
* 129303424: photosystem II 22 kDa protein, chloroplastic [K03542]
* 129308284: V-type proton ATPase subunit c''1 [K03661]
* petN (55764220): cytochrome b6f complex subunit VIII [K03689]
* 129300529: LOW QUALITY PROTEIN: external alternative NAD(P)H-ubiquinone oxidoreductase B1, mitochondrial-like [K03885; EC 1.6.5.9]
* 129301758: internal alternative NAD(P)H-ubiquinone oxidoreductase A1, mitochondrial-like isoform X1 [K03885; EC 1.6.5.9]
* 129304566: external alternative NAD(P)H-ubiquinone oxidoreductase B2, mitochondrial-like [K03885; EC 1.6.5.9]
* 129312904: external alternative NAD(P)H-ubiquinone oxidoreductase B3, mitochondrial-like isoform X1 [K03885; EC 1.6.5.9]
* 129314385: external alternative NAD(P)H-ubiquinone oxidoreductase B1, mitochondrial-like [K03885; EC 1.6.5.9]
* 129311878: NADH dehydrogenase [ubiquinone] iron-sulfur protein 4, mitochondrial [K03937]
* 129304974: NADH dehydrogenase [ubiquinone] iron-sulfur protein 5-B [K03938]
* 129313769: NADH dehydrogenase [ubiquinone] iron-sulfur protein 6, mitochondrial [K03939]
* 129291365: NADH dehydrogenase [ubiquinone] 1 alpha subcomplex subunit 1 [K03945]
* 129300164: NADH dehydrogenase [ubiquinone] 1 alpha subcomplex subunit 1-like [K03945]
* 129288598: NADH dehydrogenase [ubiquinone] 1 alpha subcomplex subunit 2 [K03946]
* 129292654: probable NADH dehydrogenase [ubiquinone] 1 alpha subcomplex subunit 5, mitochondrial [K03949]
* 129309069: probable NADH dehydrogenase [ubiquinone] 1 alpha subcomplex subunit 5, mitochondrial [K03949]
* 129299179: NADH dehydrogenase [ubiquinone] 1 alpha subcomplex subunit 6-like [K03950]
* 129299293: NADH dehydrogenase [ubiquinone] 1 alpha subcomplex subunit 6-like [K03950]
* 129288727: NADH dehydrogenase [ubiquinone] 1 alpha subcomplex subunit 8-B-like [K03952]
* 129299745: NADH dehydrogenase [ubiquinone] 1 alpha subcomplex subunit 8-B-like [K03952]
* 129301210: NADH dehydrogenase [ubiquinone] 1 alpha subcomplex subunit 8-B-like [K03952]
* 129306263: NADH dehydrogenase [ubiquinone] 1 alpha subcomplex subunit 9, mitochondrial [K03953]
* 129286780: acyl carrier protein 3, mitochondrial [K03955]
* 129290195: acyl carrier protein 1, mitochondrial-like isoform X1 [K03955]
* 129300688: acyl carrier protein 3, mitochondrial-like [K03955]
* 129312846: acyl carrier protein 2, mitochondrial [K03955]
* 129300453: NADH dehydrogenase [ubiquinone] 1 beta subcomplex subunit 7-like [K03963]
* 129311961: NADH dehydrogenase [ubiquinone] 1 beta subcomplex subunit 7-like [K03963]
* 129292118: NADH dehydrogenase [ubiquinone] 1 beta subcomplex subunit 9 [K03965]
* 129319292: NADH dehydrogenase [ubiquinone] 1 beta subcomplex subunit 10-B-like [K03966]
* 129303866: uncharacterized protein LOC129303866 isoform X1 [K05289]
* 129303601: uncharacterized protein LOC129303601 [K05290]
* 129288227: uncharacterized protein LOC129288227 [K05291]
* 129288945: uncharacterized protein LOC129288945 isoform X1 [K05292]
* 129323221: uncharacterized protein LOC129323221 [K05293]
* 129313621: cytochrome c [K08738]
* 129316892: cytochrome c [K08738]
* 129286806: oxygen-evolving enhancer protein 3-2, chloroplastic-like [K08901]
* 129297171: LOW QUALITY PROTEIN: oxygen-evolving enhancer protein 3-2, chloroplastic-like [K08901]
* 129297722: oxygen-evolving enhancer protein 3-2, chloroplastic-like [K08901]
* 129313332: photosynthetic NDH subunit of lumenal location 3, chloroplastic [K08901]
* 129321847: photosynthetic NDH subunit of lumenal location 2, chloroplastic [K08901]
* 129300249: photosystem II repair protein PSB27-H1, chloroplastic-like [K08902]
* 129300260: photosystem II repair protein PSB27-H1, chloroplastic-like [K08902]
* 129316327: photosystem II repair protein PSB27-H1, chloroplastic-like [K08902]
* 129305304: LOW QUALITY PROTEIN: photosystem II reaction center PSB28 protein, chloroplastic [K08903]
* 129303597: photosystem I reaction center subunit V, chloroplastic [K08905]
* 129285455: cytochrome c6, chloroplastic isoform X1 [K08906]
* 129291355: chlorophyll a-b binding protein 6, chloroplastic [K08907]
* 129292610: chlorophyll a-b binding protein, chloroplastic [K08908]
* 129307881: photosystem I chlorophyll a/b-binding protein 6, chloroplastic [K08908]
* 129299807: chlorophyll a-b binding protein 8, chloroplastic [K08909]
* 129310100: chlorophyll a-b binding protein 4, chloroplastic [K08910]
* 129302268: photosystem I chlorophyll a/b-binding protein 5, chloroplastic [K08911]
* 129285216: chlorophyll a-b binding protein of LHCII type 1-like [K08912]
* 129305782: chlorophyll a-b binding protein of LHCII type 1 [K08912]
* 129305783: chlorophyll a-b binding protein of LHCII type 1-like [K08912]
* 129318953: chlorophyll a-b binding protein 151, chloroplastic [K08913]
* 129312570: chlorophyll a-b binding protein 3, chloroplastic isoform X1 [K08914]
* 129287732: chlorophyll a-b binding protein CP29.1, chloroplastic [K08915]
* 129298880: chlorophyll a-b binding protein CP29.3, chloroplastic [K08915]
* 129304887: chlorophyll a-b binding protein CP26, chloroplastic [K08916]
* 129301264: chlorophyll a-b binding protein CP24 10A, chloroplastic-like [K08917]
* 129306446: chlorophyll a-b binding protein CP24 10A, chloroplastic-like [K08917]
* 129301231: LOW QUALITY PROTEIN: omega-6 fatty acid desaturase, endoplasmic reticulum isozyme 1-like [K10256; EC 1.14.19.6, 1.14.19.22]
* 129303850: omega-6 fatty acid desaturase, endoplasmic reticulum isozyme 1-like [K10256; EC 1.14.19.6, 1.14.19.22]
* 129319588: omega-6 fatty acid desaturase, endoplasmic reticulum isozyme 2 [K10256; EC 1.14.19.6, 1.14.19.22]
* 129298315: probable NADH dehydrogenase [ubiquinone] 1 alpha subcomplex subunit 12 isoform X1 [K11352]
* 129300225: probable NADH dehydrogenase [ubiquinone] 1 alpha subcomplex subunit 12 [K11352]
* 129312915: probable NADH dehydrogenase [ubiquinone] 1 alpha subcomplex subunit 12 isoform X1 [K11352]
* 129308223: NADH dehydrogenase [ubiquinone] 1 alpha subcomplex subunit 13-B [K11353]
* 129309981: NADH dehydrogenase [ubiquinone] 1 alpha subcomplex subunit 13-B-like isoform X1 [K11353]
* 129318220: chlorophyll a-b binding protein 7, chloroplastic isoform X1 [K14172]
* 129314637: photosystem I subunit O [K14332]
* 129289389: alpha-(1,4)-fucosyltransferase-like [K14412; EC 2.4.1.65]
* 129292529: alpha-(1,4)-fucosyltransferase-like [K14412; EC 2.4.1.65]
* 129306218: alpha-(1,4)-fucosyltransferase-like [K14412; EC 2.4.1.65]
* 129311869: LOW QUALITY PROTEIN: beta-1,3-galactosyltransferase GALT1-like [K14413; EC 2.4.1.-]
* 129321368: LOW QUALITY PROTEIN: beta-1,3-galactosyltransferase GALT1-like [K14413; EC 2.4.1.-]
* 129292966: probable isoprenylcysteine alpha-carbonyl methylesterase ICMEL2 [K15889; EC 3.1.1.-]
* 129302970: probable isoprenylcysteine alpha-carbonyl methylesterase ICMEL2 isoform X1 [K15889; EC 3.1.1.-]
* 129321242: probable isoprenylcysteine alpha-carbonyl methylesterase ICMEL1 isoform X1 [K15889; EC 3.1.1.-]
* 129322350: membrane-bound O-acyltransferase gup1 isoform X1 [K25162]

Modules complete in this genome:
* Lysine biosynthesis, DAP aminotransferase pathway, aspartate => lysine (M00527)
* Tocopherol/tocotorienol biosynthesis, homogentisate + phytyl/geranylgeranyl-PP => tocopherol/tocotorienol (M00112)
* Jasmonic acid biosynthesis (M00113)
* Valine/isoleucine biosynthesis, pyruvate => valine / 2-oxobutanoate => isoleucine (M00019)
* Serine biosynthesis, glycerate-3P => serine (M00020)
* Cysteine biosynthesis, serine => cysteine (M00021)
* Shikimate pathway, phosphoenolpyruvate + erythrose-4P => chorismate (M00022)
* Tryptophan biosynthesis, chorismate => tryptophan (M00023)
* GABA (gamma-Aminobutyrate) shunt (M00027)
* Riboflavin biosynthesis, plants and bacteria, GTP => riboflavin/FMN/FAD (M00125)
* Tetrahydrofolate biosynthesis, GTP => THF (M00126)
* Ethylene biosynthesis, methionine => ethylene (M00368)
* C10-C20 isoprenoid biosynthesis, bacteria (M00364)
* C10-C20 isoprenoid biosynthesis, plants (M00366)
* Ornithine biosynthesis, glutamate => ornithine (M00028)
* Pyrimidine degradation, uracil => beta-alanine, thymine => 3-aminoisobutanoate (M00046)
* Adenine ribonucleotide biosynthesis, IMP => ADP,ATP (M00049)
* Guanine ribonucleotide biosynthesis, IMP => GDP,GTP (M00050)
* Pyrimidine ribonucleotide biosynthesis, UMP => UDP/UTP,CDP/CTP (M00052)
* Inositol phosphate metabolism, Ins(1,3,4)P3 => phytate (M00132)
* Deoxyribonucleotide biosynthesis, ADP/GDP/CDP/UDP => dATP/dGTP/dCTP/dUTP (M00053)
* Methionine salvage pathway (M00034)
* Leucine degradation, leucine => acetoacetate + acetyl-CoA (M00036)
* Tyrosine biosynthesis, chorismate => arogenate => tyrosine (M00040)
* beta-Oxidation, acyl-CoA synthesis (M00086)
* GPI-anchor biosynthesis, core oligosaccharide (M00065)
* Flavanone biosynthesis, phenylalanine => naringenin (M00137)
* Flavonoid biosynthesis, naringenin => pelargonidin (M00138)
* C1-unit interconversion, prokaryotes (M00140)
* N-glycan precursor biosynthesis (M00055)
* Monolignol biosynthesis, phenylalanine/tyrosine => monolignol (M00039)
* Tyrosine degradation, tyrosine => homogentisate (M00044)
* NADH dehydrogenase (ubiquinone) Fe-S protein/flavoprotein complex, mitochondria (M00143)
* Castasterone biosynthesis, plants, campesterol => castasterone (M00371)
* NAD(P)H:quinone oxidoreductase, chloroplasts and cyanobacteria (M00145)
* Citrate cycle, first carbon oxidation, oxaloacetate => 2-oxoglutarate (M00010)
* Glyoxylate cycle (M00012)
* Glycolysis, core module involving three-carbon compounds (M00002)
* Gluconeogenesis, oxaloacetate => fructose-6P (M00003)
* Pentose phosphate pathway (Pentose phosphate cycle) (M00004)
* PRPP biosynthesis, ribose-5P => PRPP (M00005)
* Pentose phosphate pathway, oxidative phase, glucose-6P => ribulose-5P (M00006)
* Glycolysis (Embden-Meyerhof pathway), glucose => pyruvate (M00001)
* Abscisic acid biosynthesis, plants, 9'-cis-neoxanthin/9-cis-violaxanthin => abscisic acid (M00372)
* Ascorbate biosynthesis, plants, fructose-6P => ascorbate (M00114)
* NAD biosynthesis, aspartate => quinolinate => NAD (M00115)
* Glutathione biosynthesis, glutamate => glutathione (M00118)
* Fatty acid elongation in endoplasmic reticulum (M00415)
* Pentose phosphate pathway, non-oxidative phase, fructose-6P => ribose-5P (M00007)
* Proline biosynthesis, glutamate => proline (M00015)
* Methionine biosynthesis, aspartate => homoserine => methionine (M00017)
* Threonine biosynthesis, aspartate => homoserine => threonine (M00018)
* Heme biosynthesis, plants and bacteria, glutamate => heme (M00121)
* Biotin biosynthesis, pimeloyl-ACP/CoA => biotin (M00123)
* C5 isoprenoid biosynthesis, mevalonate pathway (M00095)
* C5 isoprenoid biosynthesis, non-mevalonate pathway (M00096)
* Lycopene biosynthesis, geranylgeranyl-PP => lycopene (M00097)
* Acylglycerol degradation (M00098)
* Sphingosine biosynthesis (M00099)
* Sphingosine degradation (M00100)
* C4-dicarboxylic acid cycle, phosphoenolpyruvate carboxykinase type (M00170)
* C4-dicarboxylic acid cycle, NAD - malic enzyme type (M00171)
* C4-dicarboxylic acid cycle, NADP - malic enzyme type (M00172)
* Cytochrome bc1 complex respiratory unit (M00151)
* UDP-Glc biosynthesis, Glc => UDP-Glc (M00549)
* Betaine biosynthesis, choline => betaine (M00555)
* Glycine cleavage system (M00621)
* Assimilatory nitrate reduction, nitrate => ammonia (M00531)
* Photorespiration (M00532)
* N-glycosylation by oligosaccharyltransferase (M00072)
* N-glycan precursor trimming (M00073)
* Isoleucine biosynthesis, threonine => 2-oxobutanoate => isoleucine (M00570)
* F-type ATPase, prokaryotes and chloroplasts (M00157)
* Leucine biosynthesis, 2-oxoisovalerate => 2-oxoisocaproate (M00432)
* Pectin degradation (M00081)
* Fatty acid biosynthesis, initiation (M00082)
* Fatty acid biosynthesis, elongation (M00083)
* Photosystem II (M00161)
* CAM (Crassulacean acid metabolism), dark (M00168)
* Pyruvate oxidation, pyruvate => acetyl-CoA (M00307)
* beta-Oxidation (M00087)
* Triacylglycerol biosynthesis (M00089)
* Phosphatidylethanolamine (PE) biosynthesis, ethanolamine => PE (M00092)
* Ceramide biosynthesis (M00094)
* Photosystem I (M00163)
* Reductive pentose phosphate cycle (Calvin cycle) (M00165)
* CAM (Crassulacean acid metabolism), light (M00169)
* Arginine biosynthesis, ornithine => arginine (M00844)
* Glycogen biosynthesis, glucose-1P => glycogen/starch (M00854)
* Lipoic acid biosynthesis, plants and bacteria, octanoyl-ACP => dihydrolipoyl-E2/H (M00881)
* Lipoic acid biosynthesis, eukaryotes, octanoyl-ACP => dihydrolipoyl-H (M00882)
* Molybdenum cofactor biosynthesis, GTP => molybdenum cofactor (M00880)
* UDP-GlcNAc biosynthesis, eukaryotes, Fru-6P => UDP-GlcNAc (M00892)
* Phenylalanine biosynthesis, chorismate => arogenate => phenylalanine (M00910)
* Pyrimidine deoxyribonucleotide biosynthesis, UDP => dTTP (M00938)
* Gibberellin A12 biosynthesis, plants, GAPP => GA12 (M00927)
* Flavanone biosynthesis, p-coumaroyl-CoA => liquiritigenin (M00940)
* Proline degradation, proline => glutamate (M00970)
* Proline metabolism (M00972)
* Phytosterol biosynthesis, squalene 2,3-epoxide => campesterol/sitosterol (M00917)
* Phylloquinone biosynthesis, chorismate (+ phytyl-PP) => phylloquinol (M00932)
* Plastoquinone biosynthesis, homogentisate + solanesyl-PP => plastoquinol (M00933)
* Pyridoxal phosphate biosynthesis, R5P + glyceraldehyde-3P + glutamine => pyridoxal-P (M00916)
* Thiamine biosynthesis, plants, AIR (+ NAD+) => TMP/thiamine/TPP (M00897)
* Thiamine salvage pathway, HMP/HET => TMP (M00899)
* Gibberellin A4/A1 biosynthesis, plants, GA12/GA53 => GA4/GA1 (M00928)
* UDP-L-Ara biosynthesis, L-Ala => UDP-L-Ala (M00998)
* GDP-L-Fuc biosynthesis, GDP-Man => GDP-L-Fuc (M01016)
* UDP-Xyl/L-Ara biosynthesis, UDP-Glc => UDP-Xyl => UDP-L-Ala (M00997)
* Lutein biosynthesis, plants, lycopene => lutein (M01040)
* UDP-GlcA/GalA biosynthesis, UDP-Glc => UDP-GlcA => UDP-GalA (M00999)
* Sulfoquinovosyldiacylglycerol (SQDG) biosynthesis, glucose-1P => SQDG (M01048)
* UDP-L-Rha biosynthesis, UDP-Glc => UDP-L-Rha (M01021)
* UDP-GlcA biosynthesis, myo-inositol => GlcA => UDP-GlcA (M00994)
* Xanthophyll cycle (M01046)
* UDP-GlcNAc biosynthesis, GlcNAc => UDP-GlcNAc (M01003)
* GDP-Man biosynthesis, Man => GDP-Man (M01015)
* Assimilatory sulfate reduction, plants, sulfate => H2S (M00987)
* Zeaxanthin biosynthesis, lycopene => beta-carotene => zeaxanthin (M01045)
* GDP-L-Fuc biosynthesis, L-Fuc => GDP-L-Fuc (M01001)
* GDP-Man biosynthesis, Fru-6P => GDP-Man (M01000)

Related pathways:
* Glycolysis / Gluconeogenesis; Citrate cycle (TCA cycle); Pentose phosphate pathway; Pentose and glucuronate interconversions; Fructose and mannose metabolism; Galactose metabolism; Ascorbate and aldarate metabolism; Fatty acid biosynthesis; Fatty acid elongation; Fatty acid degradation; Cutin, suberine and wax biosynthesis; Steroid biosynthesis; Ubiquinone and other terpenoid-quinone biosynthesis; Oxidative phosphorylation; Photosynthesis; Photosynthesis - antenna proteins; Arginine biosynthesis; Purine metabolism; Caffeine metabolism; Pyrimidine metabolism; Alanine, aspartate and glutamate metabolism; Glycine, serine and threonine metabolism; Monobactam biosynthesis; Cysteine and methionine metabolism; Valine, leucine and isoleucine degradation; Valine, leucine and isoleucine biosynthesis; Lysine biosynthesis; Lysine degradation; Arginine and proline metabolism; Histidine metabolism; Tyrosine metabolism; Phenylalanine metabolism; Tryptophan metabolism; Phenylalanine, tyrosine and tryptophan biosynthesis; beta-Alanine metabolism; Taurine and hypotaurine metabolism; Phosphonate and phosphinate metabolism; Selenocompound metabolism; Cyanoamino acid metabolism; D-Amino acid metabolism; Glutathione metabolism; Starch and sucrose metabolism; N-Glycan biosynthesis; Other glycan degradation; Various types of N-glycan biosynthesis; Other types of O-glycan biosynthesis; Amino sugar and nucleotide sugar metabolism; Glycosaminoglycan degradation; Exopolysaccharide biosynthesis; Glycerolipid metabolism; Inositol phosphate metabolism; Glycosylphosphatidylinositol (GPI)-anchor biosynthesis; Glycerophospholipid metabolism; Ether lipid metabolism; Arachidonic acid metabolism; Linoleic acid metabolism; alpha-Linolenic acid metabolism; Sphingolipid metabolism; Glycosphingolipid biosynthesis - lacto and neolacto series; Glycosphingolipid biosynthesis - globo and isoglobo series; Glycosphingolipid biosynthesis - ganglio series; Pyruvate metabolism; Glyoxylate and dicarboxylate metabolism; Propanoate metabolism; Butanoate metabolism; C5-Branched dibasic acid metabolism; One carbon pool by folate; Carbon fixation in photosynthetic organisms; Thiamine metabolism; Riboflavin metabolism; Vitamin B6 metabolism; Nicotinate and nicotinamide metabolism; Pantothenate and CoA biosynthesis; Biotin metabolism; Lipoic acid metabolism; Folate biosynthesis; Porphyrin metabolism; Terpenoid backbone biosynthesis; Monoterpenoid biosynthesis; Diterpenoid biosynthesis; Brassinosteroid biosynthesis; Carotenoid biosynthesis; Zeatin biosynthesis; Sesquiterpenoid and triterpenoid biosynthesis; Nitrogen metabolism; Sulfur metabolism; Phenylpropanoid biosynthesis; Flavonoid biosynthesis; Isoflavonoid biosynthesis; Flavone and flavonol biosynthesis; Isoquinoline alkaloid biosynthesis; Tropane, piperidine and pyridine alkaloid biosynthesis; Betalain biosynthesis; Glucosinolate biosynthesis; Biosynthesis of various plant secondary metabolites; Biosynthesis of unsaturated fatty acids
